bin_005 (David-Lee86/min-com-choc): pyrimidine deoxyribonucleotide phosphorylation
Organism: an organism or community that the file does not name
4 reactions and 3 genes.

reaction | equation | compartment | EC | gene rule | PMID
RXN-7913: ATP:CMP phosphotransferase | ATP + dCMP => ADP + dCDP | cytosol | - | bin_005_contig21_131729_132406_+ | -
DCDPKIN-RXN: ATP:nucleoside-diphosphate phosphatransferase | ATP + dCDP => ADP + dCTP | cytosol | - | bin_005_contig35_62637_63056_+ | -
DTMPKI-RXN: ATP:dTMP phosphotransferase | ATP + dTMP => ADP + dTDP | cytosol | - | bin_005_contig16_4943_5584_+ | -
DTDPKIN-RXN: ATP:nucleoside-diphosphate phosphatransferase | ATP + dTDP => ADP + dTTP | cytosol | - | bin_005_contig35_62637_63056_+ | -